Glutathione metabolism in an organism or community that the file does not name
Subsystem of myb71_corrected (jotech/gapseq), a genome-scale metabolic model of an organism or community that the file does not name. It holds 8 reactions and 15 genes.
The model file names no subsystems; reactions are grouped by the subsystem or pathway that their identifiers have in BiGG, VMH, KEGG or MetaCyc, so a group may be only a fragment of its pathway.

reaction | equation | compartment | EC | gene rule | PMID
rxn12052_c0: trypanothione:hydroperoxide oxidoreductase | TSH + ROOH -> H2O + TSST + ROH | cytosol_0 | 1.11.1.15 | fig|6666666.289771.peg.555 | -
rxn00186_c0: 5 oxo L proline amidohydrolase ATP hydrolysing | 2 H2O + ATP + 5-Oxoproline -> ADP + Phosphate + L-Glutamate + H+ | cytosol_0 | 3.5.2.9 | fig|6666666.289771.peg.936 | -
rxn00646_c0: L-Glutamate:L-cysteine gamma-ligase (ADP-forming) | ATP + L-Glutamate + L-Cysteine -> ADP + Phosphate + H+ + gamma-Glutamylcysteine | cytosol_0 | 6.3.2.2 | fig|6666666.289771.peg.4757 | -
rxn00351_c0: gamma-L-Glutamyl-L-cysteine:glycine ligase (ADP-forming) | ATP + Glycine + gamma-Glutamylcysteine -> ADP + Phosphate + GSH + H+ | cytosol_0 | 6.3.2.3 | fig|6666666.289771.peg.2854 | -
rxn00350_c0: glutathione gamma glutamylaminopeptidase | H2O + GSH -> L-Glutamate + Cys-Gly | cytosol_0 | 2.3.2.2, 3.4.19.13 | fig|6666666.289771.peg.3400 | -
rxn00650_c0: L cysteinylglycine dipeptidase | H2O + Cys-Gly -> Glycine + L-Cysteine | cytosol_0 | 3.4.11.1, 3.4.11.2, 3.4.11.23 | ((fig|6666666.289771.peg.1693) or (fig|6666666.289771.peg.86)) or (fig|6666666.289771.peg.793) or (fig|6666666.289771.peg.684) or (fig|6666666.289771.peg.4668) or (fig|6666666.289771.peg.2913) or (fig|6666666.289771.peg.4668) | -
rxn00086_c0: glutathione:NADP+ oxidoreductase | NADP + 2 GSH <-> NADPH + H+ + Oxidized glutathione | cytosol_0 | 1.6.4.2, 1.8.1.7 | fig|6666666.289771.peg.1506 | -
rxn06060_c0: Thiosulfate:thiol sulfurtransferase | 2 GSH + H2S2O3 -> H+ + Sulfite + Oxidized glutathione + H2S | cytosol_0 | 2.8.1.3 | (fig|6666666.289771.peg.4230) or (fig|6666666.289771.peg.1197) or (fig|6666666.289771.peg.5326) | -

Genes: fig|6666666.289771.peg.2854, fig|6666666.289771.peg.4757, fig|6666666.289771.peg.1693, fig|6666666.289771.peg.86, fig|6666666.289771.peg.793, fig|6666666.289771.peg.684, fig|6666666.289771.peg.4668, fig|6666666.289771.peg.2913, fig|6666666.289771.peg.555, fig|6666666.289771.peg.3400, fig|6666666.289771.peg.1506, fig|6666666.289771.peg.936, fig|6666666.289771.peg.4230, fig|6666666.289771.peg.1197, fig|6666666.289771.peg.5326